A KEGG organism pathway
Organism: Mannheimia haemolytica USDA-ARS-USMARC-184 (Prokaryotes > Bacteria > other Gammaproteobacteria > Mannheimia)
Genes are placed on KEGG's reference pathway by orthology. The organism may not use every step.

Reaction sequence 1:
1) Chorismate <=> Isochorismate (R01717, EC 5.4.4.2). Catalysed by menaquinone-specific isochorismate synthase: B824_18290.
2) Isochorismate => 2-Succinyl-5-enolpyruvyl-6-hydroxy-3-cyclohexene-1-carboxylate. Isochorismate + 2-Oxoglutarate <=> 2-Succinyl-5-enolpyruvyl-6-hydroxy-3-cyclohexene-1-carboxylate + CO2 (R08165, EC 2.2.1.9). Catalysed by 2-succinyl-5-enolpyruvyl-6-hydroxy-3-cyclohexene-1-carboxylate synthase: menD (B824_23760).
3) 2-Succinyl-5-enolpyruvyl-6-hydroxy-3-cyclohexene-1-carboxylate => (1R,6R)-6-Hydroxy-2-succinylcyclohexa-2,4-diene-1-carboxylate. 2-Succinyl-5-enolpyruvyl-6-hydroxy-3-cyclohexene-1-carboxylate <=> (1R,6R)-6-Hydroxy-2-succinylcyclohexa-2,4-diene-1-carboxylate + Pyruvate (R08166, EC 4.2.99.20). Catalysed by 2-succinyl-6-hydroxy-2,4-cyclohexadiene-1-carboxylate synthase: menH (B824_23770).
4) (1R,6R)-6-Hydroxy-2-succinylcyclohexa-2,4-diene-1-carboxylate => 2-Succinylbenzoate. 2-Succinylbenzoate + H2O <=> (1R,6R)-6-Hydroxy-2-succinylcyclohexa-2,4-diene-1-carboxylate (R04031, EC 4.2.1.113). Catalysed by o-succinylbenzoate synthase: menC (B824_8480).
5) 2-Succinylbenzoate => 2-Succinylbenzoyl-CoA. ATP + 2-Succinylbenzoate + CoA <=> AMP + Diphosphate + 2-Succinylbenzoyl-CoA (R04030, EC 6.2.1.26). Catalysed by o-succinylbenzoate---CoA ligase: menE (B824_10980).
6) 2-Succinylbenzoyl-CoA <=> 1,4-Dihydroxy-2-naphthoyl-CoA. 2-Succinylbenzoyl-CoA <=> 1,4-Dihydroxy-2-naphthoyl-CoA + H2O (R07263, EC 4.1.3.36). Catalysed by naphthoate synthase: menB (B824_5680).
7) 1,4-Dihydroxy-2-naphthoyl-CoA => 1,4-Dihydroxy-2-naphthoate. 1,4-Dihydroxy-2-naphthoyl-CoA + H2O <=> 1,4-Dihydroxy-2-naphthoate + CoA (R07262, EC 3.1.2.28). Catalysed by 1,4-dihydroxy-2-naphthoyl-CoA hydrolase: B824_3050.
8) 1,4-Dihydroxy-2-naphthoate + all-trans-Polyprenyl diphosphate => Demethylmenaquinol. all-trans-Polyprenyl diphosphate + 1,4-Dihydroxy-2-naphthoate <=> Demethylmenaquinol + Diphosphate + CO2 (R10757, EC 2.5.1.74). Catalysed by 1,4-dihydroxy-2-naphthoate polyprenyltransferase: B824_22330.
9) Demethylmenaquinol => Menaquinol. Demethylmenaquinol + S-Adenosyl-L-methionine <=> Menaquinol + S-Adenosyl-L-homocysteine (R09736, EC 2.1.1.163). Catalysed by demethylmenaquinone methyltransferase / 2-methoxy-6-polyprenyl-1,4-benzoquinol methylase: ubiE (B824_5250).

Reaction sequence 2:
1) Chorismate <=> 4-Hydroxybenzoate. 4-Hydroxybenzoate + Pyruvate <=> Chorismate (R01302, EC 4.1.3.40). Catalysed by chorismate lyase: B824_1670.
2) 4-Hydroxybenzoate + all-trans-Polyprenyl diphosphate => 4-Hydroxy-3-polyprenylbenzoate. all-trans-Polyprenyl diphosphate + 4-Hydroxybenzoate <=> 4-Hydroxy-3-polyprenylbenzoate + Diphosphate (R05000, EC 2.5.1.39). Catalysed by 4-hydroxybenzoate polyprenyltransferase: ubiA (B824_16140).
3) 4-Hydroxy-3-polyprenylbenzoate => 2-Polyprenylphenol. 2-Polyprenylphenol + CO2 <=> 4-Hydroxy-3-polyprenylbenzoate (R04985, EC 4.1.1.98). Catalysed by 4-hydroxy-3-polyprenylbenzoate decarboxylase: ubiD (B824_5960); flavin prenyltransferase: B824_14190.
4) 2-Polyprenylphenol => 2-Polyprenyl-6-hydroxyphenol. 2-Polyprenylphenol + NADPH + H+ + Oxygen <=> 2-Polyprenyl-6-hydroxyphenol + NADP+ + H2O (R08768, EC 1.14.13.240). Catalysed by 2-polyprenylphenol 6-hydroxylase: B824_19510.
5) 2-Polyprenyl-6-hydroxyphenol => 2-Polyprenyl-6-methoxyphenol. 2-Polyprenyl-6-hydroxyphenol + S-Adenosyl-L-methionine <=> 2-Polyprenyl-6-methoxyphenol + S-Adenosyl-L-homocysteine (R08769, EC 2.1.1.222). Catalysed by 2-polyprenyl-6-hydroxyphenyl methylase / 3-demethylubiquinone-9 3-methyltransferase: ubiG (B824_7810).
6) 2-Polyprenyl-6-methoxyphenol => 2-Methoxy-6-all-trans-polyprenyl-1,4-benzoquinol. 2-Polyprenyl-6-methoxyphenol + Oxygen <=> 2-Methoxy-6-all-trans-polyprenyl-1,4-benzoquinol + H2O (R12658, EC 1.14.13.-). Catalysed by 2-octaprenyl-6-methoxyphenol hydroxylase: ubiH (B824_7960).
7) 2-Methoxy-6-all-trans-polyprenyl-1,4-benzoquinol => 5-Methoxy-2-methyl-3-(all-trans-polyprenyl)benzene-1,4-diol. S-Adenosyl-L-methionine + 2-Methoxy-6-all-trans-polyprenyl-1,4-benzoquinol <=> S-Adenosyl-L-homocysteine + 5-Methoxy-2-methyl-3-(all-trans-polyprenyl)benzene-1,4-diol (R09737, EC 2.1.1.201). Catalysed by demethylmenaquinone methyltransferase / 2-methoxy-6-polyprenyl-1,4-benzoquinol methylase: ubiE.
8) 5-Methoxy-2-methyl-3-(all-trans-polyprenyl)benzene-1,4-diol => 3-Demethylubiquinol. 5-Methoxy-2-methyl-3-(all-trans-polyprenyl)benzene-1,4-diol + Reduced acceptor + Oxygen <=> 3-Demethylubiquinol + Acceptor + H2O (R12067, EC 1.14.99.60). Catalysed by 3-demethoxyubiquinol 3-hydroxylase: ubiF (B824_23920).
9) 3-Demethylubiquinol => Ubiquinol. S-Adenosyl-L-methionine + 3-Demethylubiquinol <=> S-Adenosyl-L-homocysteine + Ubiquinol (R12657, EC 2.1.1.64). Catalysed by 2-polyprenyl-6-hydroxyphenyl methylase / 3-demethylubiquinone-9 3-methyltransferase: ubiG.

Further reactions:
- Phylloquinone => Phylloquinol. Phylloquinone + NADH + H+ <=> Phylloquinol + NAD+ (R03816, EC 1.6.5.2). Catalysed by NAD(P)H dehydrogenase (quinone): B824_23310.
- Links 2-Polyprenyl-3-methyl-6-methoxy-1,4-benzoquinone and 2-Polyprenyl-3-methyl-5-hydroxy-6-methoxy-1,4-benzoquinone. 2-Polyprenyl-3-methyl-6-methoxy-1,4-benzoquinone + Reduced acceptor + Oxygen <=> 2-Polyprenyl-3-methyl-5-hydroxy-6-methoxy-1,4-benzoquinone + Acceptor + H2O (R08775, EC 1.14.13.-). Catalysed by 3-demethoxyubiquinol 3-hydroxylase: ubiF.
- Menaquinone => Menaquinol. Menaquinone + H+ + NADH <=> Menaquinol + NAD+ (R02964, EC 1.6.5.2). Catalysed by NAD(P)H dehydrogenase (quinone): B824_23310.
- 2-Polyprenyl-6-methoxyphenol + Oxygen <=> 2-Polyprenyl-6-methoxy-1,4-benzoquinone + H2O (R08773, EC 1.14.13.-). Catalysed by 2-octaprenyl-6-methoxyphenol hydroxylase: ubiH.
- 2-Polyprenyl-6-methoxy-1,4-benzoquinone + S-Adenosyl-L-methionine <=> 2-Polyprenyl-3-methyl-6-methoxy-1,4-benzoquinone + S-Adenosyl-L-homocysteine (R08774). Catalysed by demethylmenaquinone methyltransferase / 2-methoxy-6-polyprenyl-1,4-benzoquinol methylase: ubiE.

The pathway described above: Ubiquinone and other terpenoid-quinone biosynthesis - Mannheimia haemolytica USDA-ARS-USMARC-184
KEGG pathway mhat00130
Class: Metabolism > Metabolism of cofactors and vitamins

Ubiquinone (UQ), also called coenzyme Q, and plastoquinone (PQ) are electron carriers in oxidative phosphorylation and photosynthesis, respectively. The quinoid nucleus of ubiquinone is derived from the shikimate pathway; 4-hydroxybenzoate is directly formed from chorismate in bacteria, while it can be formed from either chorismate or tyrosine in yeast. The following biosynthesis of terpenoid moiety involves reactions of prenylation, decarboxylation, and three hydroxylations alternating with three methylations. The order of these reactions are somewhat different between bacteria and yeast. Phylloquinone (vitamin K1), menaquinone (vitamin K2), and tocopherol (vitamin E) are fat-soluble vitamins. Phylloquinone is a compound present in all photosynthetic plants serving as a cofactor for photosystem I-mediated electron transport. Menaquinone is an obligatory component of the electron-transfer pathway in bacteria.

Modules complete in this genome:
- Menaquinone biosynthesis, chorismate (+ polyprenyl-PP) => menaquinol (M00116)
- Ubiquinone biosynthesis, prokaryotes, chorismate (+ polyprenyl-PP) => ubiquinol (M00117)
